2702.327 (emmamglass/Gardnerella_Pangenome): Nicotinate and nicotinamide metabolism
Organism: Gardnerella vaginalis
12 reactions and 14 genes.
The model file names no subsystems; reactions are grouped by the subsystem or pathway that their identifiers have in BiGG, VMH, KEGG or MetaCyc, so a group may be only a fragment of its pathway.
Identifiers like gvg:HMPREF0421_20594 are KEGG genes, often of other species, which seem to stand in for this genome's matching genes.

reaction | equation | compartment | EC | gene rule | PMID
rxn38696_c: Rxnbwi-19.X | ATP + NAD <-> NADP + ADP + H+ | cytosol | 2.7.1.23 | gvg:HMPREF0421_20594 | -
rxn38181_c: NAD diphosphatase | H2O + NAD -> AMP + 2 H+ + Nicotinamide ribonucleotide | cytosol | 3.6.1.22, 3.6.1.9 | poc:NCTC13071_01717 | -
rxn30860_c: Nicotinamide ribonucleotide phosphohydrolase | Nicotinamide ribonucleotide + H2O <-> Phosphate + N-Ribosylnicotinamide | cytosol | 3.1.3.5 | bih:BIP78_1623 | -
rxn15165_c: N-ribosylnicotinamide ribohydrolase | N-Ribosylnicotinamide + H2O -> Nicotinamide + beta-D-Ribofuranose + H+ | cytosol | 3.2.2.-, 3.2.2.1 | gvg:HMPREF0421_21146 or gvh:HMPREF9231_0670 or tta:Theth_1215 or gvh:HMPREF9231_1032 | -
rxn38280_c: Nicotinamidase | H2O + Nicotinamide <-> Niacin + NH3 | cytosol | 3.5.1.19, 3.5.1.4 | tep:TepRe1_1603 | -
rxn31946_c: Nicotinate Phosphoribosyltransferase | PPi + Nicotinate ribonucleotide <-> PRPP + Niacin | cytosol | 2.4.2.11 | aaxa:NCTC10138_01451 or gvh:HMPREF9231_0401 | -
rxn35311_c: Atp:Nicotinamide-Nucleotide Adenylyltransferase, Nucleus | ATP + Nicotinamide ribonucleotide <-> NAD + PPi | cytosol | 2.7.7.1, 2.7.7.18 | gvh:HMPREF9231_0707 or mul:MUL_3692 | -
rxn01669_c: Nicotinamide-D-ribonucleotide amidohydrolase | H2O + Nicotinamide ribonucleotide <-> NH3 + Nicotinate ribonucleotide | cytosol | 3.5.1.42 | gvg:HMPREF0421_20869 | -
rxn02400_c: Nicotinate D-ribonucleotide phosphohydrolase | Nicotinate ribonucleotide + H2O -> Nicotinate D-ribonucleoside + Phosphate | cytosol | 3.1.3.5 | bih:BIP78_1623 | -
rxn35310_c: Atp:Nicotinamide-Nucleotide Adenylyltransferase, Nucleus | ATP + Nicotinate ribonucleotide -> Deamido-NAD + PPi | cytosol | 2.7.7.1, 2.7.7.18 | gvh:HMPREF9231_0707 or mul:MUL_3692 | -
rxn02154_c: Deamino-NAD+ nucleotidohydrolase | H2O + Deamido-NAD <-> AMP + 2 H+ + Nicotinate ribonucleotide | cytosol | 3.6.1.22, 3.6.1.9 | poc:NCTC13071_01717 | -
rxn33083_c: Nad(+) Synthase (Glutamine-Hydrolysing) | H2O + ATP + L-Glutamine + Deamido-NAD -> NAD + PPi + AMP + L-Glutamate + 2 H+ | cytosol | 6.3.5.1 | gvg:HMPREF0421_20632 | -